bin5.mdl (vicru93/Community-scale-metabolic-modelling-in-AD): Nitrogen metabolism
Organism: an organism or community that the file does not name
3 reactions.
The model file names no subsystems; reactions are grouped by the subsystem or pathway that their identifiers have in BiGG, VMH, KEGG or MetaCyc, so a group may be only a fragment of its pathway.

- 2 H+ + Carbamate → CO2 + NH3 in the cytosol. carbamate hydro-lyase (EC 3.5.1.110, 4.2.1.104), no gene assigned.
- H2O + CO2 → H+ + H2CO3 in the cytosol. carbonate hydro-lyase (carbon-dioxide-forming) (EC 4.2.1.1), no gene assigned.
- 2 H+ + Nitrite + 3 Ubiquinol-8 → 2 H2O + NH3 + 3 Ubiquinone-8 in the cytosol. nitrite Reductase (Ubiquinole-8, periplasm), no gene assigned.